Path2Models BMID000000140396: Toluene degradation
Organism: Desulfovibrio desulfuricans ND132
1 reaction and 2 genes.
The model assigns no subsystems; reactions are grouped by the KEGG pathway of their KEGG reaction, so a group may be only a fragment of its pathway. Arrows are two-way because the pipeline did not curate directions.

reaction | equation | compartment | EC | gene rule | PMID
MNXR15357_i: Toluene,NADPH:oxogen oxidoreductase (3-hydroxylating) | H2O + 3-phenylphenol + NADP(+) ⇌ H(+) + dioxygen + NADPH + toluene | intracellular | 1.14.13.- | DND132_0609 or DND132_2159 | -

Genes: DND132_0609, DND132_2159